One subsystem of Mergem of  translated to metanetx (mergem v1.1.0) (natJimenez/eukaryo_methods), a genome-scale metabolic model of an organism or community that the file does not name: 3 reactions and 6 genes.

reaction | equation | compartment | EC | gene rule | PMID
luteolin triglucoronide β-glucuronidase | luteolin 7-O-[β-D-glucosyluronate-(1,2)-β-D-glucosiduronate]-4'-O-β-D-glucosiduronate + H2O -> luteolin 7-O-β-D-diglucuronide + β-D-glucuronate | cytosol | - | gp_EGV__NINE____EIGHT____EIGHT____SEVEN____FIVE______FOUR____SIX______ONE__ or gp_EGV__NINE____EIGHT____NINE____ONE____TWO______FOUR____SIX______ONE__ or gp_EGW__ONE____TWO____SIX____SIX____SEVEN______FOUR____SIX______ONE__ | -
luteolin-7-O-diglucuronide peroxidase | 2 luteolin 7-O-β-D-diglucuronide + hydrogen peroxide -> 2 a radical of luteolin-7-O-diglucuronide + 2 H2O | cytosol | - | gp_EGW__ZERO____FOUR____NINE____ONE____ZERO______FOUR____SIX______ONE__ or gp_EGV__NINE____SIX____SIX____ONE____SIX______FOUR____SIX______ONE__ or gp_EGV__NINE____SIX____SIX____ONE____FOUR______FOUR____SIX______ONE__ | -
luteolin monoglucuronide β-glucuronidase | luteolin 7-O-β-D-glucuronide + H2O -> luteolin + β-D-glucuronate + H+ | cytosol | - | gp_EGV__NINE____EIGHT____EIGHT____SEVEN____FIVE______FOUR____SIX______ONE__ or gp_EGV__NINE____EIGHT____NINE____ONE____TWO______FOUR____SIX______ONE__ or gp_EGW__ONE____TWO____SIX____SIX____SEVEN______FOUR____SIX______ONE__ | -

Genes: gp_EGW__ZERO____FOUR____NINE____ONE____ZERO______FOUR____SIX______ONE__, gp_EGV__NINE____SIX____SIX____ONE____SIX______FOUR____SIX______ONE__, gp_EGV__NINE____SIX____SIX____ONE____FOUR______FOUR____SIX______ONE__, gp_EGV__NINE____EIGHT____EIGHT____SEVEN____FIVE______FOUR____SIX______ONE__, gp_EGV__NINE____EIGHT____NINE____ONE____TWO______FOUR____SIX______ONE__, gp_EGW__ONE____TWO____SIX____SIX____SEVEN______FOUR____SIX______ONE__

Subsystem: luteolin triglucuronide degradation